One subsystem of Roseibacterium-elongatum (paromita98/RECONSTRUCTION-OF-GENOME-SCALE-METABOLIC-MODEL), a genome-scale metabolic model of Roseicyclus elongatus: 20 reactions and 7 genes.

- Ribose 1-phosphate <=> ribose-5-phosphate in the cytosol. D-Ribose 1,5-phosphomutase (EC 5.4.2.2, 2.7.5.1), encoded by NZ_CP004372_1_2192197_2190839 or NZ_CP004372_1_3513180_3512005. MetaNetX MNXR106810.
- beta-D-Glucose + ATP => H+ + ADP + beta-D-Glucose 6-phosphate in the cytosol. ATP:beta-D-glucose 6-phosphotransferase (EC 2.7.1.1, 2.7.1.2), no gene assigned. KEGG R01600; MetaNetX MNXR107081.
- D-glucose-6-phosphate <=> beta-D-Glucose 6-phosphate in the cytosol. alpha-D-Glucose 6-phosphate ketol-isomerase (EC 5.3.1.9), encoded by NZ_CP004372_1_2918355_2916823.
- beta-D-Glucose 6-phosphate <=> D-fructose-6-phosphate in the cytosol. beta-D-Glucose 6-phosphate ketol-isomerase (EC 5.3.1.9), encoded by NZ_CP004372_1_2918355_2916823.
- D-glucose-6-phosphate <=> D-fructose-6-phosphate in the cytosol. D-glucose-6-phosphate aldose-ketose-isomerase (EC 5.3.1.9), encoded by NZ_CP004372_1_2918355_2916823. KEGG R00771; MetaNetX MNXR106678.
- Glucose-1-phosphate <=> beta-D-Glucose 6-phosphate in the cytosol. alpha-D-glucose 1,6-phosphomutase (EC 5.4.2.2, 2.7.5.1), encoded by NZ_CP004372_1_2192197_2190839.
- alpha-D-Hexose 1-phosphate <=> alpha-D-Hexose 6-phosphate in the cytosol. alpha-D-Hexose 1-phosphate 1,6-phosphomutase (EC 5.4.2.2, 2.7.5.1), encoded by NZ_CP004372_1_2192197_2190839. KEGG R03319; MetaNetX MNXR108091.
- Phosphate + Starch => Glucose-1-phosphate + Amylose in the cytosol. 1,4-alpha-D-Glucan:orthophosphate alpha-D-glucosyltransferase (EC 2.4.1.1), encoded by NZ_CP004372_1_2122445_2124262.
- UTP + Glucose-1-phosphate <=> PPi + UDP-glucose in the cytosol. UTP:alpha-D-glucose-1-phosphate uridylyltransferase (EC 2.7.7.64, 2.7.7.9), encoded by NZ_CP004372_1_1027199_1026366 or NZ_CP004372_1_1163564_1164400 or NZ_CP004372_1_3042780_3043607. MetaNetX MNXR100022.
- Glucose-1-phosphate <=> D-glucose-6-phosphate in the cytosol. alpha-D-Glucose 1-phosphate 1,6-phosphomutase (EC 5.4.2.2, 2.7.5.1), encoded by NZ_CP004372_1_2192197_2190839. KEGG R08639; MetaNetX MNXR102548.
- Phosphate + branching glycogen <=> Glucose-1-phosphate + glycogen(n-1)branch in the cytosol. glycogen phosphorylase (EC 2.4.1.1), encoded by NZ_CP004372_1_2122445_2124262.
- Maltose + Amylotriose <=> D-Glucose + Maltotetraose in the cytosol. Amylomaltase (maltotriose) (EC 2.4.1.25, 2.4.1.3), no gene assigned. MetaNetX MNXR95800.
- D-Glucose + ATP => H+ + ADP + D-glucose-6-phosphate in the cytosol. ATP:D-glucose 6-phosphotransferase (EC 2.7.1.1, 2.7.1.2), no gene assigned. KEGG R00299; MetaNetX MNXR100612.
- Maltose + Maltotetraose <=> D-Glucose + Maltopentaose in the cytosol. Amylomaltase (maltotetraose) (EC 2.4.1.25, 2.4.1.3), no gene assigned. MetaNetX MNXR95801.
- Maltose + Maltopentaose <=> D-Glucose + Maltohexaose in the cytosol. Amylomaltase (maltopentaose) (EC 2.4.1.25, 2.4.1.3), no gene assigned. MetaNetX MNXR95802.
- Maltose + Maltohexaose <=> D-Glucose + Maltoheptaose in the cytosol. Amylomaltase (maltohexaose) (EC 2.4.1.25, 2.4.1.3), no gene assigned. MetaNetX MNXR95803.
- Ribose 1-phosphate <=> alpha-D-Ribose 5-phosphate in the cytosol. D-Ribose 1,5-phosphomutase (EC 5.4.2.2, 2.7.5.1), encoded by NZ_CP004372_1_2192197_2190839 or NZ_CP004372_1_3513180_3512005.
- ATP + ALPHA-D-GLUCOSE => H+ + ADP + 6-O-phosphonato-alpha-D-glucopyranose in the cytosol. ATP:alpha-D-glucose 6-phosphotransferase (EC 2.7.1.1, 2.7.1.2), no gene assigned.
- 6-O-phosphonato-alpha-D-glucopyranose <=> 6-O-phosphonato-beta-D-fructofuranose in the cytosol. alpha-D-Glucose 6-phosphate ketol-isomerase (EC 5.3.1.9), encoded by NZ_CP004372_1_2918355_2916823.
- Phosphate + Dextrin => Glucose-1-phosphate + Amylose in the cytosol. R06185 (EC 2.4.1.1), encoded by NZ_CP004372_1_2122445_2124262.

Subsystem: sucrose biosynthesis II